Biotin metabolism in Campylobacter jejuni subsp. jejuni serotype O:2 (strain NCTC 11168)
Subsystem of Path2Models BMID000000141689, a genome-scale metabolic model of Campylobacter jejuni subsp. jejuni serotype O:2 (strain NCTC 11168). It holds 18 reactions and 14 genes.
The model assigns no subsystems; reactions are grouped by the KEGG pathway of their KEGG reaction, so a group may be only a fragment of its pathway. Arrows are two-way because the pipeline did not curate directions.

1. Biotinyl-5'-AMP:apo-[carboxylase] ligase (AMP-forming) (MNXR48741_i), EC 6.3.4.10, 6.3.4.11, 6.3.4.15, 6.3.4.9
   H(+) + AMP + Holo-[carboxylase] <=> biotinyl-5'-AMP + Apo-[carboxylase]  (intracellular)
   Genes: birA [Cj0099]
   KEGG R05145

2. biotin:CoA ligase (AMP-forming) (MNXR934_i), EC 6.2.1.11, 6.3.4.10, 6.3.4.11, 6.3.4.15, 6.3.4.9
   H(+) + ATP + biotin <=> diphosphate(3-) + biotinyl-5'-AMP  (intracellular)
   Genes: birA [Cj0099]
   KEGG R01074

3. 7,8-Diaminononanoate:carbon-dioxide cyclo-ligase (MNXR1455_i), EC 6.3.3.3
   3 H(+) + dethiobiotin(1-) + ADP + phosphate <=> 7,8-diaminononanoate cation + CO(2) + ATP  (intracellular)
   Genes: bioD [Cj0308c]
   KEGG R03182

4. 6-Carboxyhexanoyl-CoA:L-alanine C-carboxyhexanoyltransferase (decarboxylating) (MNXR733_i), EC 2.3.1.47
   H(+) + L-alanine zwitterion + pimeloyl-CoA(5-) <=> 8-amino-7-oxononanoic acid zwitterion + CoA + CO(2)  (intracellular)
   Genes: bioF [Cj0306c]
   KEGG R03210

5. S-Adenosyl-L-methionine:8-amino-7-oxononanoate aminotransferase (MNXR700_i), EC 2.6.1.62
   8-amino-7-oxononanoic acid zwitterion + S-adenosyl-L-methionine <=> 7,8-diaminononanoate cation + S-adenosyl-4-methylthio-2-oxobutanoate  (intracellular)
   Genes: bioA [Cj0307]
   KEGG R03231

6. RXN-11484.c (MNXR61376_i), EC 2.3.1.47
   8-amino-7-oxononanoic acid zwitterion + CO(2) + holo-[acyl-carrier protein] <=> Pimelyl-[acyl-carrier protein] + L-alanine zwitterion  (intracellular)
   Genes: bioF [Cj0306c]
   KEGG R10124

7. pimelyl-[acyl-carrier protein] methyl ester hydrolase (MNXR9407_i), EC 3.1.1.85
   Pimelyl-[acyl-carrier protein] + methanol <=> Pimelyl-[acyl-carrier protein] methyl ester + H2O  (intracellular)
   Genes: Cj0305c
   KEGG R09725

8. pimelyl-[acyl-carrier protein]-methyl-ester:NADP+ oxidoreductase (MNXR61374_i), EC 1.3.1.10
   H(+) + NADPH + Enoylpimeloyl-[acp] methyl ester <=> Pimelyl-[acyl-carrier protein] methyl ester + NADP(+)  (intracellular)
   Genes: fabI [Cj1400c]
   KEGG R10122

9. 3-hydroxyglutaryl-[acp]-methyl-ester:NADP+ oxidoreductase (MNXR61368_i), EC 1.1.1.100
   H(+) + NADPH + 3-Ketoglutaryl-[acp] methyl ester <=> NADP(+) + 3-Hydroxyglutaryl-[acp] methyl ester  (intracellular)
   Genes: fabG [Cj0435] or Cj0485
   KEGG R10116

10. 3-hydroxyglutaryl-[acp]-methyl-ester hydro-lyase (MNXR61369_i), EC 4.2.1.59
   H2O + Enoylglutaryl-[acp] methyl ester <=> 3-Hydroxyglutaryl-[acp] methyl ester  (intracellular)
   Genes: fabZ [Cj0273]
   KEGG R10117

11. glutaryl-[acp]-methyl-ester:NADP+ oxidoreductase (MNXR61370_i), EC 1.3.1.10
   H(+) + NADPH + Enoylglutaryl-[acp] methyl ester <=> NADP(+) + Glutaryl-[acp] methyl ester  (intracellular)
   Genes: fabI [Cj1400c]
   KEGG R10118

12. glutaryl-[acp]-methyl-ester:malonyl-[acyl-carrier protein] C-acyltransferase (decarboxylating) (MNXR61371_i), EC 2.3.1.179, 2.3.1.41
   CO(2) + holo-[acyl-carrier protein] + 3-Ketopimeloyl-[acp] methyl ester <=> carboxyacetyl-[acyl-carrier protein] + Glutaryl-[acp] methyl ester  (intracellular)
   Genes: fabF [Cj0442]
   KEGG R10119

13. S-adenosyl-L-methionine:malonyl-CoA O-methyltransferase (MNXR61181_i), EC 2.1.1.197
   H(+) + S-adenosyl-L-homocysteine + Malonyl-[acp] methyl ester <=> S-adenosyl-L-methionine + carboxyacetyl-[acyl-carrier protein]  (intracellular)
   Genes: bioC [Cj0304c]
   KEGG R09543

14. dethiobiotin:sulfur sulfurtransferase (MNXR59220_i), EC 2.8.1.6
   2 H(+) + dethiobiotin(1-) + 2 S-adenosyl-L-methionine + 2 e(-) + a sulfur acceptor <=> biotin + 2 5'-deoxyadenosine + 2 L-methionine zwitterion  (intracellular)
   Genes: bioB [Cj1685c]
   KEGG R01078

15. malonyl-[acyl-carrier protein]-methyl-ester:malonyl-[acyl-carrier protein] C-acyltransferase (MNXR61367_i), EC 2.3.1.179, 2.3.1.41
   CO(2) + holo-[acyl-carrier protein] + 3-Ketoglutaryl-[acp] methyl ester <=> carboxyacetyl-[acyl-carrier protein] + Malonyl-[acp] methyl ester  (intracellular)
   Genes: fabF [Cj0442]
   KEGG R10115

16. 3-hydroxypimeloyl-[acp]-methyl-ester:NADP+ oxidoreductase (MNXR61372_i), EC 1.1.1.100
   H(+) + NADPH + 3-Ketopimeloyl-[acp] methyl ester <=> NADP(+) + 3-Hydroxypimeloyl-[acp] methyl ester  (intracellular)
   Genes: fabG [Cj0435] or Cj0485
   KEGG R10120

17. 3-hydroxypimeloyl-[acp]-methyl-ester hydro-lyase (MNXR61373_i), EC 4.2.1.59
   H2O + Enoylpimeloyl-[acp] methyl ester <=> 3-Hydroxypimeloyl-[acp] methyl ester  (intracellular)
   Genes: fabZ [Cj0273]
   KEGG R10121

18. R04869 (MNXR59728_i), EC 3.4.-.-
   2 H2O + Holo-[carboxylase] <=> Biocytin + 2 a peptide  (intracellular)
   Genes: Cj0463 or Cj0805
   KEGG R04869

Genes: birA, bioB, bioD, bioA, Cj0463, Cj0805, bioF, bioC, fabG, Cj0485, fabZ, fabI, fabF, Cj0305c